bin_011 (David-Lee86/min-com-choc): fatty acid elongation -- saturated
Organism: an organism or community that the file does not name
5 reactions and 10 genes.

reaction | equation | compartment | EC | gene rule | PMID
ENOYL-ACP-REDUCT-NADH-RXN: 2,3,4-saturated-fatty-acid-[acp] reductase | a trans-2-enoyl-[acyl-carrier protein] + NADH + H+ → a 2,3,4-saturated fatty acyl-[acp] + NAD+ | cytosol | - | bin_011_contig5_48048_48812_- | -
3-OXOACYL-ACP-SYNTH-RXN: 3-oxoacyl-[acyl-carrier protein] synthase | a 2,3,4-saturated fatty acyl-[acp] + a malonyl-[acp] + H+ → a 3-oxoacyl-[acp] + CO2 + a soluble [acyl-carrier protein] | cytosol | - | (bin_011_contig5_53615_53944_-) or (bin_011_contig5_53334_53588_-) or (bin_011_contig5_52710_53108_-) | -
3-OXOACYL-ACP-REDUCT-RXN: (3R)-3-Hydroxyacyl-[acyl-carrier-protein]:NADP+ oxidoreductase | a 3-oxoacyl-[acp] + NADPH + H+ → a (3R)-3-hydroxyacyl-[acyl-carrier protein] + NADP+ | cytosol | - | (bin_011_contig5_54133_54687_-) or (bin_011_contig1_17065_17469_+) or (bin_011_contig9_10674_11477_-) or (bin_011_contig5_53957_54136_-) | -
3-HYDROXYDECANOYL-ACP-DEHYDR-RXN: (3R)-3-hydroxyacyl-[acyl-carrier protein] hydro-lyase (trans-2-enoyl-[acyl-carrier protein]-forming) | a (3R)-3-hydroxyacyl-[acyl-carrier protein] → a trans-2-enoyl-[acyl-carrier protein] + H2O | cytosol | - | (bin_011_contig5_57513_57836_-) or (bin_011_contig5_51824_52258_-) | -
ENOYL-ACP-REDUCT-NADPH-RXN: 2,3,4-saturated fatty acyl-[acp] dehydrogenase | NADPH + a trans-2-enoyl-[acyl-carrier protein] + H+ → a 2,3,4-saturated fatty acyl-[acp] + NADP+ | cytosol | - | bin_011_contig5_48048_48812_- | -